C_beijerinckii_791 (DriesClose/Validation-PaRMMoSaHN): tetrahydromethanopterin biosynthesis
Organism: an organism or community that the file does not name
4 reactions and 2 genes.

- Dihydroneopterin → Glycolaldehyde + 6-hydroxymethyl dihydropterin in the cytosol. 2-amino-4-hydroxy-6-(D-erythro-1,2,3-trihydroxypropyl)-7,8-dihydropteridine glycolaldehyde-lyase (EC 4.1.2.25), encoded by HFBJIN_01230.
- ATP + 6-hydroxymethyl dihydropterin → H+ + AMP + 2-Amino-4-hydroxy-6-hydroxymethyl-7-8-dihydropteridinediphosphate in the cytosol. ATP:2-amino-4-hydroxy-6-hydroxymethyl-7,8-dihydropteridine 6'-pyrophosphotransferase (EC 2.7.6.3), encoded by HFBJIN_01230.
- ATP + 2-amino-6-[1-hydroxyethyl]-7-methyl-7,8-dihydropterin → 2 H+ + AMP + [1-(2-amino-7-methyl-4-oxo-7,8-dihydro-3H-pteridin-6-yl)]ethyl diphosphate in the cytosol. 2-amino-4-hydroxy-6-hydroxymethyldihydropteridine diphosphokinase (EC 2.7.6.3), encoded by HFBJIN_01230.
- [1-(2-amino-7-methyl-4-oxo-7,8-dihydro-3H-pteridin-6-yl)]ethyl diphosphate + (1S)-1-(4-aminophenyl)-1,4-anhydro-5-O-phosphonato-D-ribitol → PPi + [1-(2-amino-7-methyl-4-oxo-7,8-dihydro-3H-pteridin-6-yl)]ethyl-4-(beta-D-ribofuranosyl)aminobenzene 5'-phosphate in the cytosol. 7,8-dihydropterin-6-yl-methyl-4-(?-D-ribofuranosyl)aminobenzene 5'-phosphate synthase (EC 2.5.1.105), encoded by HFBJIN_26165.

Genes: HFBJIN_01230, HFBJIN_26165